bin32.mdl (vicru93/Community-scale-metabolic-modelling-in-AD), a genome-scale metabolic model of an organism or community that the file does not name: subsystems with one or two reactions
The model file names no subsystems; reactions are grouped by the subsystem or pathway that their identifiers have in BiGG, VMH, KEGG or MetaCyc, so a group may be only a fragment of its pathway.

1. (R)-Propane-1,2-diol:NAD+ oxidoreductase, EC 1.1.1.77
   NAD + (R)-1,2-Propanediol ⇌ NADH + H+ + D-Lactaldehyde  (cytosol)
   Genes: bin32.fa_assembly.RAST.CDS.1092_mRNA and bin32.fa_assembly.RAST.CDS.1092
Subsystem: methylglyoxal degradation VI

1. Isochorismate pyruvate-hydrolase, EC 3.3.2.1
   H2O + Isochorismate → Pyruvate + 2,3-Dihydroxy-2,3-dihydrobenzoate  (cytosol)
   Genes: bin32.fa_assembly.RAST.CDS.1517 and bin32.fa_assembly.RAST.CDS.1517_mRNA
Subsystem: Biosynthesis of siderophore group nonribosomal peptides

1. (S)-3-Hydroxybutanoyl-CoA:NADP+ oxidoreductase, EC 1.1.1.157
   NADPH + H+ + Acetoacetyl-CoA → NADP + (S)-3-Hydroxybutyryl-CoA  (cytosol)
   Genes: bin32.fa_assembly.RAST.CDS.1826 and bin32.fa_assembly.RAST.CDS.1826_mRNA
Subsystem: Benzoate degradation

1. aminopeptidase, EC 3.4.13.18
   H2O + gly-asp-L ⇌ Glycine + L-Aspartate  (cytosol)
   Genes: (bin32.fa_assembly.RAST.CDS.2060_mRNA and bin32.fa_assembly.RAST.CDS.2060) or (bin32.fa_assembly.RAST.CDS.213_mRNA and bin32.fa_assembly.RAST.CDS.213)
2. methionyl aminopeptidase
   H2O + gly-glu-L ⇌ L-Glutamate + Glycine  (cytosol)
   Genes: (bin32.fa_assembly.RAST.CDS.2060_mRNA and bin32.fa_assembly.RAST.CDS.2060) or (bin32.fa_assembly.RAST.CDS.213_mRNA and bin32.fa_assembly.RAST.CDS.213)
Subsystem: Amino Acid Metabolism

1. O3-acetyl-L-serine:thiosulfate 2-amino-2-carboxyethyltransferase (reducing, L-cysteine-forming), EC 2.5.1.47, 2.5.1.49
   H2S2O3 + O-Acetyl-L-serine + trdrd → Acetate + H+ + Sulfite + L-Cysteine + trdox  (cytosol)
   Genes: bin32.fa_assembly.RAST.CDS.1154 and bin32.fa_assembly.RAST.CDS.1154_mRNA
2. Adenosine 3',5'-bisphosphate 3'-phosphohydrolase, EC 3.1.3.7
   H2O + Adenosine 3-5-bisphosphate → Phosphate + AMP  (cytosol)
   Genes: bin32.fa_assembly.RAST.CDS.1583 and bin32.fa_assembly.RAST.CDS.1583_mRNA
Subsystem: Cysteine Metabolism

1. ATP:acetate phosphotransferase, EC 2.7.2.15, 2.7.2.1
   ATP + Acetate ⇌ ADP + Acetylphosphate  (cytosol)
   Genes: bin32.fa_assembly.RAST.CDS.1944 and bin32.fa_assembly.RAST.CDS.1944_mRNA
2. acetyl-CoA:phosphate acetyltransferase, EC 2.3.1.8
   Phosphate + Acetyl-CoA ⇌ CoA + Acetylphosphate  (cytosol)
   Genes: bin32.fa_assembly.RAST.CDS.1943_mRNA and bin32.fa_assembly.RAST.CDS.1943
Subsystem: Taurine and hypotaurine metabolism

1. H2Ot5
   H2O [extracellular space] ⇌ H2O [cytosol]
   Genes: bin32.fa_assembly.RAST.CDS.1103 and bin32.fa_assembly.RAST.CDS.1103_mRNA
Subsystem: Transport, Endoplasmic Reticular

1. acetaldehyde:NAD+ oxidoreductase (CoA-acetylating), EC 1.2.1.10
   NAD + CoA + Acetaldehyde ⇌ NADH + Acetyl-CoA + H+  (cytosol)
   Genes: bin32.fa_assembly.RAST.CDS.1374_mRNA and bin32.fa_assembly.RAST.CDS.1374
2. L-Phenylalanine:2-oxoglutarate aminotransferase, EC 2.6.1.9, 2.6.1.57, 2.6.1.1, 2.6.1.5, 2.6.1.58
   2-Oxoglutarate + L-Phenylalanine ⇌ L-Glutamate + Phenylpyruvate  (cytosol)
   Genes: (bin32.fa_assembly.RAST.CDS.1004 and bin32.fa_assembly.RAST.CDS.1888_mRNA and bin32.fa_assembly.RAST.CDS.1888) or (bin32.fa_assembly.RAST.CDS.2269_mRNA and bin32.fa_assembly.RAST.CDS.2269)
Subsystem: Phenylalanine metabolism

1. Acetyl-CoA:acetyl-CoA C-acetyltransferase, EC 2.3.1.9
   2 Acetyl-CoA ⇌ CoA + Acetoacetyl-CoA  (cytosol)
   Genes: bin32.fa_assembly.RAST.CDS.547 or bin32.fa_assembly.RAST.CDS.547
Subsystem: Fatty Acid Degradation

1. ATP:L-selenomethione S-adenosyltransferase, EC 2.5.1.6
   H2O + ATP + Selenomethionine → Phosphate + PPi + H+ + Se-Adenosylselenomethionine  (cytosol)
   Genes: bin32.fa_assembly.RAST.CDS.1853_mRNA and bin32.fa_assembly.RAST.CDS.1853
Subsystem: Selenoamino acid metabolism

1. trans-hexaprenyltranstransferase, EC 2.5.1.-, 2.5.1.30
   Isopentenyldiphosphate + all-trans-Hexaprenyl diphosphate → PPi + H+ + all-trans-Heptaprenyl diphosphate  (cytosol)
   Genes: bin32.fa_assembly.RAST.CDS.1446 and bin32.fa_assembly.RAST.CDS.1446_mRNA
Subsystem: Teichoic acid biosynthesis

1. ATP:riboflavin 5'-phosphotransferase, EC 2.7.1.26
   ATP + Riboflavin ⇌ ADP + FMN + H+  (cytosol)
   Genes: bin32.fa_assembly.RAST.CDS.1785
2. ATP:FMN adenylyltransferase, EC 2.7.7.2
   ATP + FMN → PPi + FAD  (cytosol)
   Genes: bin32.fa_assembly.RAST.CDS.1785
Subsystem: Riboflavin metabolism

1. Sedoheptulose 1,7-bisphosphate D-glyceraldehyde-3-phosphate-lyase, EC 4.1.2.13, 4.1.2.-
   Sedoheptulose 1,7-bisphosphate ⇌ Glycerone-phosphate + D-Erythrose4-phosphate  (cytosol)
   Genes: bin32.fa_assembly.RAST.CDS.1172_mRNA and bin32.fa_assembly.RAST.CDS.1172
2. D-Fructose 6-phosphate:D-glyceraldehyde-3-phosphate glycolaldehyde transferase, EC 2.2.1.1
   D-fructose-6-phosphate + Glyceraldehyde3-phosphate ⇌ D-Xylulose5-phosphate + D-Erythrose4-phosphate  (cytosol)
   Genes: bin32.fa_assembly.RAST.CDS.1033_mRNA and bin32.fa_assembly.RAST.CDS.1033
Subsystem: Carbon fixation in photosynthetic organisms

1. Undecaprenyl-diphospho-N-acetylmuramoyl-(N-acetylglucosamine)-, EC 6.3.1.2
   ATP + NH3 + Undecaprenyl-diphospho-N-acetylmuramoyl-(N-acetylglucosamine)-L-alanyl-D-glutamyl-L-lysyl-D-alanyl-D-alanine → ADP + Phosphate + H+ + Undecaprenyl-diphospho-N-acetylmuramoyl-(N-acetylglucosamine)-L-alanyl-D-glutaminyl-L-lysyl-D-alanyl-D-alanine  (cytosol)
   Genes: bin32.fa_assembly.RAST.CDS.140 and bin32.fa_assembly.RAST.CDS.140_mRNA
Subsystem: Peptidoglycan Metabolism

1. guanylate kinase (GMP:dATP)
   H+ + dATP + GMP ⇌ GDP + dADP  (cytosol)
   Genes: bin32.fa_assembly.RAST.CDS.831 and bin32.fa_assembly.RAST.CDS.831_mRNA
Subsystem: Purine and Pyrimidine Biosynthesis

1. ATP:lipoate adenylyltransferase, EC 2.7.7.63
   ATP + Lipoate → PPi + Lipoyl-AMP  (cytosol)
   Genes: bin32.fa_assembly.RAST.CDS.1174_mRNA and bin32.fa_assembly.RAST.CDS.1174
2. ATP:lipoate adenylyltransferase, EC 2.7.7.63
   ATP + (R)-Lipoic acid → PPi + Lipoyl-AMP  (cytosol)
   Genes: bin32.fa_assembly.RAST.CDS.1174_mRNA and bin32.fa_assembly.RAST.CDS.1174
Subsystem: Lipoic acid metabolism

1. murein D,D-carboxypeptidase (murein5p4p) (periplasm), EC 3.4.16.4
   H2O + two linked disacharide pentapeptide and tetrapeptide murein units (uncrosslinked, middle of chain) ⇌ D-Alanine + two linked disacharide tetrapeptide murein units (uncrosslinked, middle of chain)  (cytosol)
   Genes: bin32.fa_assembly.RAST.CDS.1689_mRNA and bin32.fa_assembly.RAST.CDS.834_mRNA and bin32.fa_assembly.RAST.CDS.283 and bin32.fa_assembly.RAST.CDS.834 and bin32.fa_assembly.RAST.CDS.1556_mRNA and bin32.fa_assembly.RAST.CDS.1835 and bin32.fa_assembly.RAST.CDS.1835_mRNA and bin32.fa_assembly.RAST.CDS.283_mRNA and bin32.fa_assembly.RAST.CDS.1298 and bin32.fa_assembly.RAST.CDS.1689 and bin32.fa_assembly.RAST.CDS.1298_mRNA and bin32.fa_assembly.RAST.CDS.1556
2. murein D,D-carboxypeptidase (murein5px4p) (periplasm), EC 3.4.16.4
   H2O + two disacharide linked murein units, pentapeptide crosslinked tetrapeptide (A2pm->D-ala) (middle of chain) ⇌ D-Alanine + two disacharide linked murein units, tetrapeptide corsslinked tetrapeptide (A2pm->D-ala) (middle of chain)  (cytosol)
   Genes: bin32.fa_assembly.RAST.CDS.1689_mRNA and bin32.fa_assembly.RAST.CDS.834_mRNA and bin32.fa_assembly.RAST.CDS.283 and bin32.fa_assembly.RAST.CDS.834 and bin32.fa_assembly.RAST.CDS.1556_mRNA and bin32.fa_assembly.RAST.CDS.1835 and bin32.fa_assembly.RAST.CDS.1835_mRNA and bin32.fa_assembly.RAST.CDS.283_mRNA and bin32.fa_assembly.RAST.CDS.1298 and bin32.fa_assembly.RAST.CDS.1689 and bin32.fa_assembly.RAST.CDS.1298_mRNA and bin32.fa_assembly.RAST.CDS.1556
Subsystem: Murein Biosynthesis

1. L-threo-3-Methylaspartate ammonia-lyase, EC 4.3.1.2
   L-threo-3-Methylaspartate ⇌ NH3 + Mesaconate  (cytosol)
   Genes: bin32.fa_assembly.RAST.CDS.947_mRNA and bin32.fa_assembly.RAST.CDS.947
2. L-threo-3-Methylaspartate carboxy-aminomethylmutase, EC 5.4.99.1
   L-threo-3-Methylaspartate ⇌ L-Glutamate  (cytosol)
   Genes: bin32.fa_assembly.RAST.CDS.950_mRNA and bin32.fa_assembly.RAST.CDS.950 and bin32.fa_assembly.RAST.CDS.948_mRNA and bin32.fa_assembly.RAST.CDS.948
Subsystem: C5-Branched dibasic acid metabolism

1. Farnesyl diphosphate:Isopentenyl diphosphate farnesyl cistransferase, EC 2.5.1.-
   Isopentenyldiphosphate + Farnesyldiphosphate → PPi + H+ + trans,trans,cis-Geranylgeranyl diphosphate  (cytosol)
   Genes: bin32.fa_assembly.RAST.CDS.1799_mRNA and bin32.fa_assembly.RAST.CDS.1799
Subsystem: rubber biosynthesis

1. L-tryptophan indole-lyase (deaminating; pyruvate-forming), EC 4.1.99.1
   H2O + L-Tryptophan → NH3 + Pyruvate + indol  (cytosol)
   Genes: bin32.fa_assembly.RAST.CDS.2158_mRNA and bin32.fa_assembly.RAST.CDS.2158
2. rxn02989
   2-Amino-3-carboxymuconate semialdehyde → H2O + Quinolinate  (cytosol)
Subsystem: Tryptophan metabolism

1. L-cysteinylglycine dipeptidase, EC 3.4.13.-, 3.4.11.2, 3.4.11.1, 3.4.13.18, 3.4.11.23
   H2O + Cys-Gly ⇌ Glycine + L-Cysteine  (cytosol)
   Genes: bin32.fa_assembly.RAST.CDS.213_mRNA and bin32.fa_assembly.RAST.CDS.213
Subsystem: Glutathione metabolism

1. ATP phosphohydrolase (molybdate-importing), EC 3.6.3.29
   H2O [cytosol] + ATP [cytosol] + Molybdate [extracellular space] → ADP [cytosol] + Phosphate [cytosol] + H+ [cytosol] + Molybdate [cytosol]
   Genes: bin32.fa_assembly.RAST.CDS.1573_mRNA and bin32.fa_assembly.RAST.CDS.1573
Subsystem: molybdenum cofactor biosynthesis

1. 4-fumarylacetoacetate fumarylhydrolase, EC 3.7.1.2
   H+ + Fumarate + Acetoacetate ⇌ H2O + Fumarylacetoacetate  (cytosol)
   Genes: bin32.fa_assembly.RAST.CDS.1497 and bin32.fa_assembly.RAST.CDS.1497_mRNA
Subsystem: Tyrosine metabolism

1. citrate oxaloacetate-lyase (forming acetate from the pro-S carboxymethyl group of citrate), EC 4.1.3.6
   Citrate → Acetate + Oxaloacetate  (cytosol)
   Genes: bin32.fa_assembly.RAST.CDS.628 and bin32.fa_assembly.RAST.CDS.627_mRNA and bin32.fa_assembly.RAST.CDS.954_mRNA and bin32.fa_assembly.RAST.CDS.628_mRNA and bin32.fa_assembly.RAST.CDS.629_mRNA and bin32.fa_assembly.RAST.CDS.955 and bin32.fa_assembly.RAST.CDS.629 and bin32.fa_assembly.RAST.CDS.954 and bin32.fa_assembly.RAST.CDS.627 and bin32.fa_assembly.RAST.CDS.955_mRNA
Subsystem: Citric Acid Cycle

1. alanine racemase, EC 5.1.1.1
   L-Alanine ⇌ D-Alanine  (cytosol)
   Genes: bin32.fa_assembly.RAST.CDS.2002 and bin32.fa_assembly.RAST.CDS.2002_mRNA
2. D-AlanineD-Alanine ligase (ADP-forming), EC 6.3.2.4
   ATP + 2 D-Alanine → ADP + Phosphate + H+ + Ala-Ala  (cytosol)
   Genes: bin32.fa_assembly.RAST.CDS.1551_mRNA and bin32.fa_assembly.RAST.CDS.1551
Subsystem: D-Alanine metabolism

1. ATP:L-xylulose 1-phosphotransferase, EC 2.7.1.5
   ATP + L-Lyxulose → ADP + H+ + L-Xylulose 1-phosphate  (cytosol)
   Genes: bin32.fa_assembly.RAST.CDS.2287_mRNA and bin32.fa_assembly.RAST.CDS.2287
2. L-lyxose aldose-ketose-isomerase, EC 5.3.1.-
   L-Lyxulose ⇌ L-Lyxose  (cytosol)
   Genes: bin32.fa_assembly.RAST.CDS.2277
Subsystem: Pentose and glucuronate interconversions

1. L-methionine:thioredoxin-disulfide S-oxidoreductase [L-methionine (R)-S-oxide-forming], EC 1.8.4.14
   H2O + L-Methionine + trdox ⇌ trdrd + L-Methionine (R)-S-oxide  (cytosol)
   Genes: bin32.fa_assembly.RAST.CDS.2012 and bin32.fa_assembly.RAST.CDS.2012_mRNA
Subsystem: Methionine Metabolism

1. D-Ala-D-Ala dipeptidase, EC 3.4.17.14, 3.4.13.22
   H2O + Ala-Ala ⇌ 2 D-Alanine  (cytosol)
   Genes: bin32.fa_assembly.RAST.CDS.1526_mRNA and bin32.fa_assembly.RAST.CDS.1526
Subsystem: vancomycin resistance I

1. geranylgeranyl-diphosphate:isopentenyl-diphosphate transtransferase, EC 2.5.1.81
   Isopentenyldiphosphate + Geranylgeranyl diphosphate → PPi + H+ + pendp  (cytosol)
   Genes: bin32.fa_assembly.RAST.CDS.1446 and bin32.fa_assembly.RAST.CDS.1446_mRNA
Subsystem: ophiobolin F biosynthesis

1. adenosine 3',5'-bisphosphate,sulfite:oxidized-thioredoxin oxidoreductase (3'-phosphoadenosine-5'-phosphosulfate -forming), EC 1.8.4.8
   3-phosphoadenylylsulfate + trdrd → Adenosine 3-5-bisphosphate + H+ + Sulfite + trdox  (cytosol)
   Genes: bin32.fa_assembly.RAST.CDS.1881
2. L-homocysteine hydrogen-sulfide-lyase (deaminating; 2-oxobutanoate-forming), EC 4.4.1.2
   H2O + Homocysteine → NH3 + H+ + 2-Oxobutyrate + H2S  (cytosol)
Subsystem: Sulfur metabolism

1. acyl-coenzyme A ligase, EC 6.2.1.3
   ATP + CoA + ocdca → PPi + AMP + H+ + strcoa  (cytosol)
   Genes: bin32.fa_assembly.RAST.CDS.1728_mRNA and bin32.fa_assembly.RAST.CDS.1728
2. acyl-coenzyme A ligase, EC 6.2.1.3
   ATP + CoA + Myristic acid → PPi + AMP + H+ + Myristoyl-CoA  (cytosol)
   Genes: bin32.fa_assembly.RAST.CDS.1728_mRNA and bin32.fa_assembly.RAST.CDS.1728
Subsystem: long-chain fatty acid activation

1. dTDP-6-deoxy-L-mannose:NADP+ 4-oxidoreductase, EC 1.1.1.133
   NADP + dTDP-rhamnose ⇌ NADPH + H+ + dTDP-4-oxo-L-rhamnose  (cytosol)
   Genes: bin32.fa_assembly.RAST.CDS.653 and bin32.fa_assembly.RAST.CDS.653_mRNA
Subsystem: Streptomycin biosynthesis

1. adenylate kinase (Inorganic triphosphate)
   AMP + Triphosphate ⇌ ADP + PPi  (cytosol)
   Genes: bin32.fa_assembly.RAST.CDS.2061 and bin32.fa_assembly.RAST.CDS.2061_mRNA
Subsystem: Nucleotide Metabolism

1. 4-Nitrophenyl phosphate phosphohydrolase, EC 3.1.3.2, 3.1.3.41, 3.1.3.1
   H2O + 4-Nitrophenyl phosphate → Phosphate + PNP  (cytosol)
   Genes: bin32.fa_assembly.RAST.CDS.1522_mRNA and bin32.fa_assembly.RAST.CDS.1522
Subsystem: Aminobenzoate degradation

1. acyl-[acyl-carrier-protein] synthetase  (n-C10:0), EC 6.2.1.20
   ATP + Decanoate + ACP → PPi + AMP + H+ + Decanoyl-ACP  (cytosol)
   Genes: bin32.fa_assembly.RAST.CDS.149 and bin32.fa_assembly.RAST.CDS.149_mRNA
Subsystem: 9-decynoate biosynthesis

1. hydrogen peroxide reductase (thioredoxin), EC 1.11.1.-
   H2O2 + trdrd → 2 H2O + trdox  (cytosol)
   Genes: bin32.fa_assembly.RAST.CDS.2229_mRNA and bin32.fa_assembly.RAST.CDS.2229
Subsystem: Cofactor and Prosthetic Group Metabolism

1. ATP:Sedoheptulose 7-phosphate 1-phosphotransferase, EC 2.7.1.11
   ATP + Sedoheptulose7-phosphate → ADP + H+ + Sedoheptulose 1,7-bisphosphate  (cytosol)
   Genes: bin32.fa_assembly.RAST.CDS.2289_mRNA and bin32.fa_assembly.RAST.CDS.128 and bin32.fa_assembly.RAST.CDS.1152 and bin32.fa_assembly.RAST.CDS.128_mRNA and bin32.fa_assembly.RAST.CDS.2289 and bin32.fa_assembly.RAST.CDS.1152_mRNA
Subsystem: sedoheptulose bisphosphate bypass

1. fatty-acid--CoA ligase (octadecenoate)
   ATP + CoA + octadecenoate → PPi + AMP + Octadecenoyl-CoA  (cytosol)
   Genes: bin32.fa_assembly.RAST.CDS.1728_mRNA and bin32.fa_assembly.RAST.CDS.1728
Subsystem: Fatty acid activation

1. Nucleoside triphosphate pyrophosphorylase (dttp), EC 3.6.1.-
   H2O + TTP → PPi + 2 H+ + dTMP  (cytosol)
   Genes: bin32.fa_assembly.RAST.CDS.967 and bin32.fa_assembly.RAST.CDS.967_mRNA
2. ATP aminohydrolase, EC 3.5.4.18
   H2O + ATP + H+ → NH3 + ITP  (cytosol)
Subsystem: Nucleotide Salvage Pathway

1. O-Phospho-4-hydroxy-L-threonine:2-oxoglutarate aminotransferase, EC 2.6.1.52
   2-Oxoglutarate + 4-(Phosphonooxy)-threonine ⇌ L-Glutamate + 2-Oxo-3-hydroxy-4-phosphobutanoate  (cytosol)
   Genes: bin32.fa_assembly.RAST.CDS.825 and bin32.fa_assembly.RAST.CDS.825_mRNA
2. Pyridoxal 5-phosphate synthase
   L-Glutamine + Glyceraldehyde3-phosphate + D-Ribulose5-phosphate → 3 H2O + Phosphate + Pyridoxal phosphate + L-Glutamate + H+  (cytosol)
Subsystem: Vitamin B6 metabolism

1. Palmitoyl-CoA:L-serine C-palmitoyltransferase (decarboxylating), EC 2.3.1.50
   L-Serine + H+ + Palmitoyl-CoA → CoA + CO2 + 3-Dehydrosphinganine  (cytosol)
   Genes: bin32.fa_assembly.RAST.CDS.780_mRNA and bin32.fa_assembly.RAST.CDS.780
Subsystem: Sphingolipid metabolism

1. pyruvate:NAD+ 2-oxidoreductase (CoA-acetylating), EC 1.8.1.4, 1.2.4.1, 2.3.1.12, 1.2.1.-
   NAD + CoA + Pyruvate → NADH + CO2 + Acetyl-CoA  (cytosol)
   Genes: bin32.fa_assembly.RAST.CDS.1894_mRNA and bin32.fa_assembly.RAST.CDS.1894
Subsystem: pyruvate fermentation to acetate and lactate I

1. S-methyl-5'-thioadenosine amidohydrolase, EC 3.5.4.31
   H2O + H+ + 5-Methylthioadenosine ⇌ NH3 + 5'-Deoxy-5'-methylthioinosine  (cytosol)
   Genes: bin32.fa_assembly.RAST.CDS.1596 or bin32.fa_assembly.RAST.CDS.1388
Subsystem: S-methyl-5'-thioadenosine degradation III

1. F(1)-ATPase, EC 7.1.2.2, 3.6.3.14
   ADP [cytosol] + Phosphate [cytosol] + 4 H+ [extracellular space] ⇌ H2O [cytosol] + ATP [cytosol] + 3 H+ [cytosol]
   Genes: bin32.fa_assembly.RAST.CDS.505_mRNA and bin32.fa_assembly.RAST.CDS.505 and bin32.fa_assembly.RAST.CDS.507_mRNA and bin32.fa_assembly.RAST.CDS.510 and bin32.fa_assembly.RAST.CDS.510_mRNA and bin32.fa_assembly.RAST.CDS.507 and bin32.fa_assembly.RAST.CDS.511_mRNA and bin32.fa_assembly.RAST.CDS.511
Subsystem: ATP biosynthesis

1. [c0], EC 1.17.7.3
   H2O + 1-Hydroxy-2-methyl-2-butenyl 4-diphosphate + Oxidized-flavodoxins ⇌ 2 H+ + 2-C-methyl-D-erythritol2-4-cyclodiphosphate + Reduced-flavodoxins  (cytosol)
   Genes: bin32.fa_assembly.RAST.CDS.1803 and bin32.fa_assembly.RAST.CDS.1803_mRNA
Subsystem: methylerythritol phosphate pathway I

1. UDP-2-acetamido-2,6-dideoxy-beta-L-talose 2-epimerase, EC 5.1.3.28
   UDP-2-acetamido-2,6-dideoxy-beta-L-talose ⇌ UDP-2-acetamido-2,6-dideoxy-L-galactose(2-)  (cytosol)
   Genes: bin32.fa_assembly.RAST.CDS.652_mRNA and bin32.fa_assembly.RAST.CDS.652
Subsystem: UDP-N-acetyl-beta-L-fucosamine biosynthesis

1. NADPH-thioredoxin reductase, EC 1.8.1.9
   NADP + Red-Thioredoxin ⇌ NADPH + H+ + Ox-Thioredoxin  (cytosol)
   Genes: bin32.fa_assembly.RAST.CDS.638 and bin32.fa_assembly.RAST.CDS.638_mRNA
Subsystem: thioredoxin pathway

1. [c0]
   C15812 + Adenylated-ThiS-Proteins + 2 Reducedferredoxin → AMP + Sulfur-Carrier-Proteins-ThiI + C-terminal Gly-NH-CH(2)-C(O)SH residue + 2 Oxidizedferredoxin  (cytosol)
   Genes: bin32.fa_assembly.RAST.CDS.704_mRNA and bin32.fa_assembly.RAST.CDS.704
Subsystem: thiazole biosynthesis I (facultative anaerobic bacteria)

1. maltodextrin phosphorylase, EC 2.4.1.1
   Phosphate + Maltotetraose ⇌ Glucose-1-phosphate + Amylotriose  (cytosol)
   Genes: bin32.fa_assembly.RAST.CDS.471_mRNA and bin32.fa_assembly.RAST.CDS.471
Subsystem: glycogen degradation I

1. cysteine:[ThiI sulfur-carrier protein]-L-cysteine sulfurtransferase desulfurase
   L-Cysteine + Sulfur-Carrier-Proteins-ThiI → L-Alanine + C15812  (cytosol)
   Genes: bin32.fa_assembly.RAST.CDS.705_mRNA and bin32.fa_assembly.RAST.CDS.1416 and bin32.fa_assembly.RAST.CDS.1416_mRNA and bin32.fa_assembly.RAST.CDS.705
Subsystem: thiazole component of thiamine diphosphate biosynthesis I

1. Ammonia transport via diffusion
   NH3 [extracellular space] ⇌ NH3 [cytosol]
Subsystem: Transport, Nuclear

1. L-2-amino-3-oxobutanoate decarboxylation (spontaneous)
   H+ + L-2-Amino-acetoacetate → CO2 + Aminoacetone  (cytosol)
Subsystem: aminopropanol phosphate biosynthesis II

1. RXN-8243
   H2O2 + 2-Oxo-6-aminocaproate → H2O + CO2 + 5-Aminopentanoate  (cytosol)
Subsystem: L-lysine degradation VII

1. D-arabinose-5-phosphate aldose-ketose-isomerase, EC 5.3.1.13
   D-Ribulose5-phosphate → D-Arabinose5-phosphate  (cytosol)
Subsystem: superpathway of (Kdo)2-lipid A biosynthesis

1. Fe2+:NAD+ oxidoreductase, EC 1.16.1.7
   NADH + 2 fe3 → NAD + H+ + 2 Fe2+  (cytosol)
Subsystem: iron reduction and absorption

1. 3-isopropylmalate dehydrogenase
   NAD + 2-Isopropylmalate → NADH + CO2 + 4MOP  (cytosol)
Subsystem: Valine, leucine, and isoleucine metabolism

1. hexadecenoyl-coa cis-trans isomerization, EC 5.3.3.8
   Hexadecenoyl-CoA → (2E)-Hexadecenoyl-CoA + H+  (cytosol)
Subsystem: Fatty acid oxidation

1. acetyl-CoA:acetoacetyl-CoA C-acetyltransferase (thioester-hydrolysing, carboxymethyl-forming), EC 4.1.3.5, 2.3.3.10
   H2O + Acetyl-CoA + Acetoacetyl-CoA → HMG-CoA + CoA + H+  (cytosol)
Subsystem: Synthesis and degradation of ketone bodies

1. NADH dehydrogenase (demethylmenaquinone-8 & 2.8 protons), EC 1.6.5.3
   NAD [cytosol] + 2.8 H+ [extracellular space] + 2-Demethylmenaquinol 8 [cytosol] → NADH [cytosol] + 3.8 H+ [cytosol] + 2-Demethylmenaquinone 8 [cytosol]
Subsystem: Oxidative Phosphorylation

1. Fatty acid oxidation (n-C16:1)
   7 NADH + PPi + AMP + 8 Acetyl-CoA + 2 H+ + 6 FADH2 → 7 H2O + ATP + 7 NAD + 8 CoA + 6 FAD + hexadecenoate  (cytosol)
Subsystem: Fatty Acid Metabolism

1. 3-methyl-2-oxobutanoate:NAD+ oxidoreductase (CoA-mehtylpropanoylating), EC 1.2.1.25
   NADH + CO2 + Isobutyryl-CoA → NAD + CoA + 3-Methyl-2-oxobutanoate  (cytosol)
Subsystem: L-valine degradation I

1. TYRt6, EC 2.A.3.1.-
   H+ [extracellular space] + L-Tyrosine [extracellular space] → H+ [cytosol] + L-Tyrosine [cytosol]
Subsystem: Transport, Peroxisomal